Butanoate metabolism - Sphingopyxis sp. YF1
KEGG pathway spyf00650
Organism: Sphingopyxis sp. YF1 (Prokaryotes > Bacteria > Alphaproteobacteria > Sphingopyxis)
Derived from the reference map by orthology, which does not show that the pathway is active here.
Class: Metabolism > Carbohydrate metabolism

[Ketone body biosynthesis, acetyl-CoA => acetoacetate/3-hydroxybutyrate/acetone (module M00088, partly present)]
Step 1: Acetyl-CoA <=> Acetoacetyl-CoA. 2 Acetyl-CoA <=> CoA + Acetoacetyl-CoA (R00238, EC 2.3.1.16, 2.3.1.9). Catalysed by acetyl-CoA C-acetyltransferase: EAO27_02890, EAO27_02900, EAO27_04595, EAO27_04600, EAO27_05890, EAO27_09585, EAO27_14675; acetyl-CoA acyltransferase: EAO27_01785, EAO27_16330.
Step 2: Acetoacetyl-CoA + Acetyl-CoA => (S)-3-Hydroxy-3-methylglutaryl-CoA. Reaction R01978. No gene is listed for this step.
Step 3: (S)-3-Hydroxy-3-methylglutaryl-CoA => Acetoacetate + Acetyl-CoA. (S)-3-Hydroxy-3-methylglutaryl-CoA <=> Acetyl-CoA + Acetoacetate (R01360, EC 4.1.3.4). Catalysed by hydroxymethylglutaryl-CoA lyase: EAO27_06960.
Step 4: Acetoacetate <=> (R)-3-Hydroxybutanoate. (R)-3-Hydroxybutanoate + NAD+ <=> Acetoacetate + NADH + H+ (R01361, EC 1.1.1.30). Catalysed by 3-hydroxybutyrate dehydrogenase: EAO27_06640.
Step 5: From the product of step 3: Acetoacetate => Acetone. Reaction R01366. No gene is listed for this step.

[Further reactions]
* Succinate semialdehyde => Succinate. Succinate semialdehyde + NAD+ + H2O <=> Succinate + NADH + H+ (R00713, EC 1.2.1.16). Catalysed by succinate-semialdehyde dehydrogenase / glutarate-semialdehyde dehydrogenase: EAO27_01935.
* Succinate semialdehyde => Succinate. Succinate semialdehyde + NADP+ + H2O <=> Succinate + NADPH + H+ (R00714, EC 1.2.1.16, 1.2.1.79). Catalysed by succinate-semialdehyde dehydrogenase / glutarate-semialdehyde dehydrogenase: EAO27_01935.
* Propan-2-ol <=> Acetone. Propan-2-ol + NAD+ <=> Acetone + NADH + H+ (R10703, EC 1.1.1.-). Catalysed by alcohol dehydrogenase: EAO27_19905.
* Succinate <=> Fumarate. Quinone + Succinate <=> Hydroquinone + Fumarate (R02164, EC 1.3.5.1). Catalysed by succinate dehydrogenase flavoprotein subunit: EAO27_02080; succinate dehydrogenase iron-sulfur subunit: EAO27_02225; succinate dehydrogenase cytochrome b subunit: sdhC (EAO27_02070); succinate dehydrogenase membrane anchor subunit: sdhD (EAO27_02075).
* Pyruvate => (S)-2-Acetolactate. (S)-2-Acetolactate + CO2 <=> 2 Pyruvate (R00226, EC 2.2.1.6). Catalysed by acetolactate synthase I/II/III large subunit: ilvB (EAO27_10365), EAO27_10925, EAO27_12000; acetolactate synthase I/III small subunit: ilvN (EAO27_10370).
* Pyruvate => Acetyl-CoA. 2 Reduced ferredoxin + Acetyl-CoA + CO2 + 2 H+ <=> 2 Oxidized ferredoxin + Pyruvate + CoA (R01196, EC 1.2.7.11). Catalysed by 2-oxoglutarate/2-oxoacid ferredoxin oxidoreductase subunit alpha: EAO27_07050; 2-oxoglutarate/2-oxoacid ferredoxin oxidoreductase subunit beta: EAO27_07055.
* Crotonoyl-CoA <=> (S)-3-Hydroxybutanoyl-CoA. (S)-3-Hydroxybutanoyl-CoA <=> Crotonoyl-CoA + H2O (R03026, EC 4.2.1.17). Catalysed by enoyl-CoA hydratase: EAO27_18930.
* (S)-3-Hydroxybutanoyl-CoA <=> Acetoacetyl-CoA. (S)-3-Hydroxybutanoyl-CoA + NAD+ <=> Acetoacetyl-CoA + NADH + H+ (R01975, EC 1.1.1.35). Catalysed by 3-hydroxyacyl-CoA dehydrogenase: EAO27_18945.
* (S)-3-Hydroxybutanoyl-CoA <=> Acetoacetyl-CoA. (S)-3-Hydroxybutanoyl-CoA + NADP+ <=> Acetoacetyl-CoA + NADPH + H+ (R01976, EC 1.1.1.157). Catalysed by 3-hydroxybutyryl-CoA dehydrogenase: EAO27_19065.
* (R)-3-Hydroxybutanoyl-CoA <=> Acetoacetyl-CoA. (R)-3-Hydroxybutanoyl-CoA + NADP+ <=> Acetoacetyl-CoA + NADPH + H+ (R01977, EC 1.1.1.36). Catalysed by acetoacetyl-CoA reductase: phbB (EAO27_16790).
* (R)-3-Hydroxybutanoyl-CoA <=> Poly-beta-hydroxybutyrate. n (R)-3-Hydroxybutanoyl-CoA <=> Poly-beta-hydroxybutyrate + n CoA (R04254, EC 2.3.1.304). Catalysed by poly[(R)-3-hydroxyalkanoate] polymerase subunit PhaC: phaC (EAO27_12165).
* Poly-beta-hydroxybutyrate <=> (R)-3-((R)-3-Hydroxybutanoyloxy)butanoate. Poly-beta-hydroxybutyrate + H2O <=> Poly[(R)-3-hydroxybutanoate]x + (R)-3-((R)-3-Hydroxybutanoyloxy)butanoate (R05118, EC 3.1.1.75). Catalysed by poly(3-hydroxybutyrate) depolymerase: phaZ (EAO27_01740).
* Vinylacetyl-CoA <=> Crotonoyl-CoA (R03031, EC 5.3.3.3). Catalysed by 4-hydroxybutyryl-CoA dehydratase / vinylacetyl-CoA-Delta-isomerase: EAO27_00400.
* 4-Hydroxybutyryl-CoA <=> Crotonoyl-CoA. 4-Hydroxybutyryl-CoA <=> Crotonoyl-CoA + H2O (R10782, EC 4.2.1.120). Catalysed by 4-hydroxybutyryl-CoA dehydratase / vinylacetyl-CoA-Delta-isomerase: EAO27_00400.
* Succinyl-CoA <=> Succinate. Succinyl-CoA + Acetate <=> Acetyl-CoA + Succinate (R10343, EC 2.8.3.18). Catalysed by succinyl-CoA:acetate CoA-transferase: EAO27_02495.

[Other genes on the map]
* EAO27_02145: CoA transferase subunit
* EAO27_02130: CoA transferase subunit
